A KEGG organism pathway
Organism: Aeromonas hydrophila subsp. hydrophila ATCC 7966 (Prokaryotes > Bacteria > other Gammaproteobacteria > Aeromonas)
Projected from a reference pathway through KEGG orthologs, so not all of it need apply to this organism.

Reactions:
- L-Aspartate => 4-Phospho-L-aspartate. ATP + L-Aspartate <=> ADP + 4-Phospho-L-aspartate (R00480, EC 2.7.2.4). Catalysed by aspartate kinase: AHA_2570, AHA_3713; bifunctional aspartokinase / homoserine dehydrogenase 1: AHA_3018; bifunctional aspartokinase / homoserine dehydrogenase 2: AHA_0590.
- Sulfate => Adenylyl sulfate. ATP + Sulfate <=> Diphosphate + Adenylyl sulfate (R00529, EC 2.7.7.4). Catalysed by sulfate adenylyltransferase subunit 1: AHA_3566; sulfate adenylyltransferase subunit 2: AHA_3567.
- Pyruvate + L-Aspartate 4-semialdehyde => (2S,4S)-4-Hydroxy-2,3,4,5-tetrahydrodipicolinate. L-Aspartate 4-semialdehyde + Pyruvate <=> (2S,4S)-4-Hydroxy-2,3,4,5-tetrahydrodipicolinate + H2O (R10147, EC 4.3.3.7). Catalysed by 4-hydroxy-tetrahydrodipicolinate synthase: dapA-1 (AHA_0896), dapA-2 (AHA_3801).
- (2S,4S)-4-Hydroxy-2,3,4,5-tetrahydrodipicolinate => 2,3,4,5-Tetrahydrodipicolinate. 2,3,4,5-Tetrahydrodipicolinate + NAD+ + H2O <=> (2S,4S)-4-Hydroxy-2,3,4,5-tetrahydrodipicolinate + NADH + H+ (R04198, EC 1.17.1.8). Catalysed by 4-hydroxy-tetrahydrodipicolinate reductase: dapB (AHA_2725).
- (2S,4S)-4-Hydroxy-2,3,4,5-tetrahydrodipicolinate => 2,3,4,5-Tetrahydrodipicolinate. 2,3,4,5-Tetrahydrodipicolinate + NADP+ + H2O <=> (2S,4S)-4-Hydroxy-2,3,4,5-tetrahydrodipicolinate + NADPH + H+ (R04199, EC 1.17.1.8). Catalysed by 4-hydroxy-tetrahydrodipicolinate reductase: dapB.

Other genes on the map:
- asd-1 (AHA_1945): aspartate-semialdehyde dehydrogenase [K00133; EC 1.2.1.11]
- asd-2 (AHA_2682): aspartate-semialdehyde dehydrogenase [K00133; EC 1.2.1.11]

Name of this pathway: Monobactam biosynthesis - Aeromonas hydrophila subsp. hydrophila ATCC 7966
KEGG pathway aha00261
Class: Metabolism > Biosynthesis of other secondary metabolites
